One subsystem of KBase model GCF_000092845.1, a genome-scale metabolic model of Brachyspira murdochii DSM 12563: 3 reactions and 3 genes.
The model file names no subsystems; reactions are grouped by the subsystem or pathway that their identifiers have in BiGG, VMH, KEGG or MetaCyc, so a group may be only a fragment of its pathway.

reaction | equation | compartment | EC | gene rule | PMID
propanoyl-CoA:phosphate propanoyltransferase | Phosphate + Propionyl-CoA <=> CoA + Propionyl phosphate | cytosol | 2.3.1.-, 2.3.1.222, 2.3.1.8 | BMUR_RS02105 | -
ATP:propanoate phosphotransferase | ATP + Propionate <=> ADP + Propionyl phosphate | cytosol | 2.7.2.1, 2.7.2.15 | BMUR_RS01390 | -
Propane-1,2-diol:NAD+ oxidoreductase | NAD + 1,2-Propanediol <=> NADH + H+ + L-Lactaldehyde | cytosol | 1.1.1.77 | BMUR_RS12480 | -

Genes: BMUR_RS02105, BMUR_RS12480, BMUR_RS01390

Subsystem: Propanoate metabolism